GCA_000165735.1 (dienerlab/2026_strain_course): toluene degradation to benzoate
Organism: an organism or community that the file does not name
6 reactions and 1 gene.

- H2O + NAD + p-Hydroxybenzaldehyde ⇌ 2 H+ + NADH + 4-Hydroxybenzoate in the cytosol. 4-hydroxybenzaldehyde:NAD+ oxidoreductase (EC 1.2.1.28), encoded by GL538212_1_34.
- H2O + NAD + Benzaldehyde ⇌ 2 H+ + NADH + Benzoate in the cytosol. Benzaldehyde:NAD+ oxidoreductase (EC 1.2.1.29), no gene assigned.
- H2O + NADP + p-Tolualdehyde ⇌ 2 H+ + NADPH + Toluate in the cytosol. p-Methylbenzaldehyde:NADP+ oxidoreductase (EC 1.2.1.28), encoded by GL538212_1_34.
- H2O + NADP + o-Tolualdehyde ⇌ 2 H+ + NADPH + o-Toluate in the cytosol. rxn03934 (EC 1.2.1.28), encoded by GL538212_1_34.
- H2O + NADP + m-Tolualdehyde ⇌ 2 H+ + NADPH + m-toluate in the cytosol. rxn03935 (EC 1.2.1.28), encoded by GL538212_1_34.
- H2O + NAD + 3-Hydroxybenzaldehyde ⇌ 2 H+ + NADH + 3-Hydroxybenzoate in the cytosol. 3-hydroxybenzaldehyde:NAD+ oxidoreductase (EC 1.2.1.28), encoded by GL538212_1_34.